One subsystem of AGORA2 Ruminococcaceae nov ERR2230059, a genome-scale metabolic model of Ruminococcaceae nov ERR2230059, version 2.01: 22 reactions and 20 genes.

1. Acetyl Coenzyme A Synthetase, EC 6.2.1.1
   Acetate + ATP + Coenzyme A -> Acetyl-CoA + AMP + Diphosphate  (cytosol)

2. Enolase, EC 4.2.1.11
   D-Glycerate 2-phosphate <-> Water + Phosphoenolpyruvate  (cytosol)
   Genes: ERR2230059.contigs.RAST.CDS.2963 or ERR2230059.contigs.RAST.CDS.2669

3. Pyruvate Kinase, EC 2.7.1.40
   ADP + proton + Phosphoenolpyruvate -> ATP + Pyruvate  (cytosol)
   Genes: ERR2230059.contigs.RAST.CDS.280

4. L-Lactate Dehydrogenase, EC 1.1.1.27
   L-lactate + Nicotinamide adenine dinucleotide <-> proton + Nicotinamide adenine dinucleotide - reduced + Pyruvate  (cytosol)
   Genes: ERR2230059.contigs.RAST.CDS.780

5. Pyruvate,phosphate dikinase., EC 2.7.9.1
   ATP + hydrogenphosphate + Pyruvate -> AMP + proton + Phosphoenolpyruvate + Diphosphate  (cytosol)
   Genes: ERR2230059.contigs.RAST.CDS.1740

6. fructose-1-phosphate kinase, EC 2.7.1.56
   ATP + D-Fructose 1-phosphate -> ADP + D-Fructose 1,6-bisphosphate + proton  (cytosol)
   Genes: unknown gene and ERR2230059.contigs.RAST.CDS.2415

7. Fructose-Bisphosphate Aldolase, EC 4.1.2.13
   D-Fructose 1,6-bisphosphate <-> Dihydroxyacetone phosphate + Glyceraldehyde 3-phosphate  (cytosol)
   Genes: ERR2230059.contigs.RAST.CDS.681

8. Triose-Phosphate Isomerase, EC 5.3.1.1
   Dihydroxyacetone phosphate <-> Glyceraldehyde 3-phosphate  (cytosol)
   Genes: ERR2230059.contigs.RAST.CDS.3009

9. Glyceraldehyde-3-Phosphate Dehydrogenase, EC 1.2.1.12, 1.2.1.59
   Glyceraldehyde 3-phosphate + Nicotinamide adenine dinucleotide + hydrogenphosphate <-> 3-Phospho-D-glyceroyl phosphate + proton + Nicotinamide adenine dinucleotide - reduced  (cytosol)
   Genes: ERR2230059.contigs.RAST.CDS.830

10. Acylphosphatase, EC 3.6.1.7
   3-Phospho-D-glyceroyl phosphate + Water -> 3-Phospho-D-glycerate + proton + hydrogenphosphate  (cytosol)
   Genes: ERR2230059.contigs.RAST.CDS.2169

11. Phosphoglycerate Kinase, EC 2.7.2.3
   3-Phospho-D-glycerate + ATP <-> 3-Phospho-D-glyceroyl phosphate + ADP  (cytosol)
   Genes: ERR2230059.contigs.RAST.CDS.3006

12. Phosphoglycerate Mutase, EC 5.4.2.1, 5.4.2.11, 5.4.2.12
   D-Glycerate 2-phosphate <-> 3-Phospho-D-glycerate  (cytosol)
   Genes: ERR2230059.contigs.RAST.CDS.3010

13. glucose-1-phosphate adenylyltransferase, EC 2.7.7.27
   ATP + D-Glucose 1-phosphate + proton -> ADP alpha-D-glucoside(2-) + Diphosphate  (cytosol)
   Genes: ERR2230059.contigs.RAST.CDS.1725 and ERR2230059.contigs.RAST.CDS.1726

14. Hexokinase (D-Glucose:ATP), EC 2.7.1.1, 2.7.1.2
   ATP + D-glucose -> ADP + D-Glucose 6-phosphate + proton  (cytosol)
   Genes: ERR2230059.contigs.RAST.CDS.2533

15. alpha-D-Glucose 6-phosphate ketol-isomerase, EC 5.3.1.9
   D-Glucose 6-phosphate <-> beta-D-glucose 6-phosphate  (cytosol)
   Genes: ERR2230059.contigs.RAST.CDS.1468

16. beta-D-Glucose 6-phosphate ketol-isomerase, EC 5.3.1.9
   beta-D-glucose 6-phosphate <-> D-Fructose 6-phosphate  (cytosol)
   Genes: ERR2230059.contigs.RAST.CDS.1468

17. Phosphofructokinase, EC 2.7.1.11
   ATP + D-Fructose 6-phosphate -> ADP + D-Fructose 1,6-bisphosphate + proton  (cytosol)
   Genes: ERR2230059.contigs.RAST.CDS.1858 or ERR2230059.contigs.RAST.CDS.308 or ERR2230059.contigs.RAST.CDS.347

18. Glucose-6-Phosphate Isomerase, EC 5.3.1.9
   D-Glucose 6-phosphate <-> D-Fructose 6-phosphate  (cytosol)
   Genes: ERR2230059.contigs.RAST.CDS.1468

19. Phosphoglucomutase, EC 5.4.2.2, 5.4.2.5, 5.4.2.8
   D-Glucose 1-phosphate <-> D-Glucose 6-phosphate  (cytosol)

20. ATPD-glucose 6-phosphotransferase, EC 2.7.1.1
   ATP + beta D-glucose -> ADP + beta-D-glucose 6-phosphate + proton  (cytosol)
   Genes: ERR2230059.contigs.RAST.CDS.2533

21. Phosphoenolpyruvate Carboxykinase (GTP), EC 4.1.1.32
   GTP + Oxaloacetate -> Carbon dioxide + GDP + Phosphoenolpyruvate  (cytosol)
   Genes: ERR2230059.contigs.RAST.CDS.923

22. Phosphofructokinase, EC 2.7.1.11
   ATP + D-Tagatose 6-phosphate -> ADP + proton + D-Tagatose 1,6-biphosphate  (cytosol)
   Genes: (ERR2230059.contigs.RAST.CDS.2415 and unknown gene) or (ERR2230059.contigs.RAST.CDS.1858 or ERR2230059.contigs.RAST.CDS.308 or ERR2230059.contigs.RAST.CDS.347)

Genes: ERR2230059.contigs.RAST.CDS.2169, ERR2230059.contigs.RAST.CDS.2963, ERR2230059.contigs.RAST.CDS.2669, ERR2230059.contigs.RAST.CDS.681, ERR2230059.contigs.RAST.CDS.2415, ERR2230059.contigs.RAST.CDS.1468, ERR2230059.contigs.RAST.CDS.830, ERR2230059.contigs.RAST.CDS.1725, ERR2230059.contigs.RAST.CDS.1726, ERR2230059.contigs.RAST.CDS.2533, ERR2230059.contigs.RAST.CDS.780, ERR2230059.contigs.RAST.CDS.923, ERR2230059.contigs.RAST.CDS.1858, ERR2230059.contigs.RAST.CDS.308, ERR2230059.contigs.RAST.CDS.347, ERR2230059.contigs.RAST.CDS.3006, ERR2230059.contigs.RAST.CDS.3010, ERR2230059.contigs.RAST.CDS.1740, ERR2230059.contigs.RAST.CDS.280, ERR2230059.contigs.RAST.CDS.3009

Subsystem: Glycolysis/gluconeogenesis